One subsystem of GCF_001421785 (apachecolab/GEM-Generation-Pipeline), a genome-scale metabolic model of an organism or community that the file does not name: 3 reactions and 2 genes.
The model file names no subsystems; reactions are grouped by the subsystem or pathway that their identifiers have in BiGG, VMH, KEGG or MetaCyc, so a group may be only a fragment of its pathway.

1. BUTCT2
   Acetoacetate + Butanoyl-CoA → Acetoacetyl-CoA + Butyrate (n-C4:0)  (cytosol)

2. GCDH
   Glutaryl-CoA mitochondria ⇌ Crotonoyl-CoA + CO2 + H+  (cytosol)
   Genes: WP_056422780.1

3. OGDE1
   2 Oxoadipate + Lipoamide + H+ → S-Glutaryldihydrolipoamide + CO2  (cytosol)
   Genes: WP_082441799.1

Genes: WP_056422780.1, WP_082441799.1

Subsystem: Lysine degradation